One subsystem of AGORA2 Streptococcus mutans TCI 78, a genome-scale metabolic model of Streptococcus mutans TCI 78, version 2.01: 23 reactions and 27 genes.

reaction | equation | compartment | EC | gene rule | PMID
5-deoxyadenosine nuclosidase | 5-Deoxyadenosine + H2O → 5-deoxyribose + Adenine | cytosol | - | - | -
acetylornithine transaminase | N(2)-acetyl-L-ornithine + 2-Oxoglutarate ⇌ 2-acetamido-5-oxopentanoate + L-glutamate | cytosol | 2.6.1.11 | WP_002267135.1 or K5C_RS0103020 | -
glutamate 5-kinase | ATP + L-glutamate → ADP + L-Glutamate 5-phosphate | cytosol | 2.7.2.11 | K5C_RS0102010 or proB | -
Glutamate-5-semialdehyde dehydrogenase, reversible | L-Glutamate 5-phosphate + H+ + NADPH ⇌ L-Glutamate 5-semialdehyde + NADP+ + phosphate | cytosol | 1.2.1.41 | K5C_RS0102015 | -
ornithine transacetylase | N(2)-acetyl-L-ornithine + L-glutamate ⇌ N-acetyl-L-glutamate(2-) + Ornithine | cytosol | 2.3.1.35 | K5C_RS0103010 | -
acetylglutamate kinase | N-acetyl-L-glutamate(2-) + ATP → N-acetyl-L-gamma-glutamyl phosphate(3-) + ADP | cytosol | 2.7.2.8 | (WP_002264207.1 or K5C_RS0103015) or (K5C_RS0103015 or WP_002264207.1) | -
L-Arginine:glycine amidinotransferase | 4-Aminobutanoate + L-arginine ⇌ 4-Guanidinobutanoate + Ornithine | cytosol | - | K5C_RS0102210 | -
Adenosylmethionine Decarboxylase | S-Adenosyl-L-methionine + H+ → S-Adenosylmethioninamine + CO2 | cytosol | 4.1.1.50 | - | -
Agmantine deiminase | agmatinium(2+) + H2O → N-Carbamoylputrescine + Ammonium | cytosol | 3.5.3.12 | K5C_RS0101145 or WP_002273609.1 | -
amidase | 4-Guanidinobutanamide + H2O → 4-Guanidinobutanoate + Ammonium | cytosol | 3.5.1.4 | K5C_RS0108610 | -
amidase | H2O + 2-Phenylacetamide → Ammonium + phenylacetate | cytosol | 3.5.1.4 | K5C_RS0108610 | -
amidase | Acetamide + H2O → Acetate + Ammonium | cytosol | 3.5.1.4 | K5C_RS0108610 | -
amidase | Acrylamide + H2O → acrylate + Ammonium | cytosol | 3.5.1.4 | K5C_RS0108610 | -
Carbamate kinase | ATP + CO2 + Ammonium ⇌ ADP + Carbamoyl phosphate + 2 H+ | cytosol | 2.7.2.2 | arcC or K5C_RS0101150 | -
N-acetylornithine carbamoyltransferase | N(2)-acetyl-L-ornithine + Carbamoyl phosphate → N-Acetyl-L-citrulline + phosphate | cytosol | 2.1.3.9 | K5C_RS0101270 or WP_019319596.1 | -
L-Erythro-4-Hydroxyglutamate:2-Oxoglutarate Aminotransferase | 2-Oxoglutarate + erythro-4-hydroxy-L-glutamate(1-) → 4-hydroxy-2-oxoglutarate(2-) + L-glutamate | cytosol | 2.6.1.1 | K5C_RS0103645 or K5C_RS0105950 or K5C_RS0102885 or WP_002278564.1 | -
gamma-glutamyl-gamma aminobutyric acid dehydrogenase | gamma-glutamyl-gamma-butyraldehyde + H2O + NADP+ ⇌ gamma-glutamyl-gamma aminobutyric acid + 2 H+ + NADPH | cytosol | 1.2.1.- | I6L88_RS04405 or K5C_RS0104425 | -
Gamma-glutamyl-gamma aminobutyric acid dehydrogenase, NAD | gamma-glutamyl-gamma-butyraldehyde + H2O + NAD+ ⇌ gamma-glutamyl-gamma aminobutyric acid + 2 H+ + NADH | cytosol | 1.2.1.- | I6L88_RS04405 or K5C_RS0104425 | -
methylthioadenosine nucleosidase | 5-Methylthioadenosine + H2O → 5-Methylthio-D-ribose + Adenine | cytosol | 3.2.2.16 | K5C_RS0107325 and K5C_RS0107325 | -
L-ProlineNADP+ 5-oxidoreductase | NADP+ + L-proline ⇌ 1-Pyrroline-5-carboxylate + 2 H+ + NADPH | cytosol | 1.5.1.2 | K5C_RS0108780 or proC | -
L-ProlineNAD+ 5-Oxidoreductase | NAD+ + L-proline → 1-Pyrroline-5-carboxylate + 2 H+ + NADH | cytosol | 1.5.1.2, 1.5.99.8 | K5C_RS0108780 or proC | -
Spermidine:putrescine 4-aminobutyltransferase | Putrescine + Spermidine ⇌ trimethylenediaminium + Homospermidine | cytosol | - | WP_002273608.1 or K5C_RS0107535 | -
Putrescine:putrescine 4-aminobutyltransferase (ammonia-forming) | 2 Putrescine ⇌ Homospermidine + Ammonium | cytosol | - | K5C_RS0107535 or WP_002273608.1 | -

Subsystem: Arginine and proline metabolism